One subsystem of Path2Models BMID000000142703, a genome-scale metabolic model of Psychroflexus torquis (strain ATCC 700755 / ACAM 623): 6 reactions and 8 genes.
The model assigns no subsystems; reactions are grouped by the KEGG pathway of their KEGG reaction, so a group may be only a fragment of its pathway. Arrows are two-way because the pipeline did not curate directions.

1. R03898, EC 4.2.1.35
   H2O + citraconate(2-) <=> D-erythro-3-methylmalate(2-)  (intracellular)
   Genes: P700755_000051 or P700755_000052

2. (2R,3S)-3-methylmalate:NAD+ oxidoreductase, EC 1.1.1.85, 1.1.1.n5
   NADH(2-) + CO(2) + 2-oxobutanoate <=> D-erythro-3-methylmalate(2-) + NAD(+)  (intracellular)
   Genes: P700755_000053

3. (R)-2-Methylmalate hydro-lyase, EC 4.2.1.35
   H2O + citraconate(2-) <=> D-citramalate(2-)  (intracellular)
   Genes: P700755_000051 or P700755_000052

4. pyruvate:pyruvate acetaldehydetransferase (decarboxylating), EC 2.2.1.6, 4.1.3.18
   H(+) + 2 pyruvate <=> CO(2) + 2-acetyllactate  (intracellular)
   Genes: P700755_000065 or P700755_000066

5. 2-Acetolactate carboxy-lyase, EC 4.1.1.5
   H(+) + 2-acetyllactate <=> CO(2) + (R)-acetoin  (intracellular)
   Genes: P700755_002824

6. Itaconate:CoA ligase (ADP-forming), EC 6.2.1.5
   CoA + itaconate(2-) + ATP <=> itaconyl-CoA(5-) + ADP + phosphate  (intracellular)
   Genes: P700755_003101 or P700755_003870

Subsystem: C5-Branched dibasic acid metabolism